One subsystem of iRL766_all (Fxe/biomodels), a genome-scale metabolic model of an organism or community that the file does not name: 415 reactions and 101 genes (part 1 of 2).
The model file names no subsystems; reactions are grouped by the subsystem or pathway that their identifiers have in BiGG, VMH, KEGG or MetaCyc, so a group may be only a fragment of its pathway.

reaction | equation | compartment | EC | gene rule | PMID
Uptake of L-tryptophan | L-tryptophan [extracellular] → L-tryptophan [external] | several | - | - | -
Uptake of 7,8-diaminononanoate | 7,8-diaminononanoate [extracellular] → 7,8-diaminononanoate [external] | several | - | - | -
Arginine permease | L-ornithine [extracellular] ⇌ L-ornithine [cytoplasm] | several | - | AFR667C or AFR668W or ADL272W or AEL030W or AER405C or AFR230C or AFR698C or AGR038C or AGR039C or AGR040C or AGR319W | -
Mitochondrial ornithine carrier protein | L-ornithine [cytoplasm] + H(+) [mitochondrion] ⇌ L-ornithine [mitochondrion] | several | - | AFR146W | -
Uptake of inosine | inosine [extracellular] → inosine [external] | several | - | - | -
protoporphyrinogen trasnport | protoporphyrinogen [cytoplasm] ⇌ protoporphyrinogen [mitochondrion] | several | - | - | -
Protoporphyrinogen oxidase | oxygen [cytoplasm] + protoporphyrinogen [mitochondrion] → protoporphyrin [mitochondrion] | several | - | AAR021W | -
nan | phosphatidylethanolamines [mitochondrion] ⇌ phosphatidylethanolamines [cytoplasm] | several | - | - | -
heme O synthase | 2-trans,6-trans-farnesyl diphosphate [cytoplasm] + heme [mitochondrion] → diphosphate [mitochondrion] + Heme O [mitochondrion] | several | - | AAL115W | -
nan | 4-aminobutanal [mitochondrion] ⇌ 4-aminobutanal [cytoplasm] | several | - | - | -
Uptake of lauric acid | lauric acid [extracellular] → lauric acid [external] | several | - | - | -
fatty acid intracellular transport | C24-CoA [cytoplasm] → C24-CoA [peroxisome] | several | - | - | - Closed in the default model.
Acetate transporter | acetate [extracellular] ⇌ acetate [cytoplasm] | several | - | AER192W or AFR620W | -
Transport of acetate, mitochondrial | acetate [mitochondrion] ⇌ acetate [cytoplasm] | several | - | - | -
Uptake of L-glutamate | L-glutamate [extracellular] → L-glutamate [external] | several | - | - | -
Fatty acid permease | C26-acid [extracellular] → C26-acid [cytoplasm] | several | - | - | -
fatty acid peroxisomal transport | C26-acid [cytoplasm] → C26-acid [peroxisome] | several | - | ACL174W | - Closed in the default model.
Transport of xanthosine, extracellular | xanthosine [extracellular] → xanthosine [cytoplasm] | several | - | - | -
Uptake of S-adenosyl-L-methionine | S-adenosyl-L-methionine [extracellular] → S-adenosyl-L-methionine [external] | several | - | - | -
Transport of malonate, mitochondrial | phosphate [mitochondrion] + malonate [cytoplasm] ⇌ phosphate [cytoplasm] + malonate [mitochondrion] | several | - | - | -
Transport of sucrose, extracellular | sucrose [extracellular] → sucrose [cytoplasm] | several | - | - | -
Acetyl-CoA carboxylase, mitochondrial | acetyl-CoA [mitochondrion] + CO2 [cytoplasm] + ATP [mitochondrion] → ADP [mitochondrion] + malonyl-CoA [mitochondrion] + phosphate [mitochondrion] | several | - | AAR071W | - Closed in the default model.
Transport of fatty acids, extracellular | palmitic acid [extracellular] → palmitic acid [cytoplasm] | several | - | - | -
fatty acid peroxisomal transport | palmitic acid [cytoplasm] → palmitic acid [peroxisome] | several | - | - | - Closed in the default model.
Transport of L-serine, mitochondrial | L-serine [mitochondrion] ⇌ L-serine [cytoplasm] | several | - | - | -
General amino acid permease AGP1 | L-serine [extracellular] ⇌ L-serine [cytoplasm] | several | - | ADL272W or AFR698C or AGR038C or AGR039C or AGR040C or ADL272W or AEL030W or AFR230C or AFR698C or AGR038C or AGR039C or AGR040C or AFR667C or ADL272W or AEL030W or AER405C or AFR230C or AFR698C or AGR038C or AGR039C or AGR040C or AGR319W or ACL135W | -
Uptake of L-histidine | L-histidine [extracellular] → L-histidine [external] | several | - | - | -
oxy5 | oxygen [cytoplasm] ⇌ oxygen [peroxisome] | several | - | - | -
Uptake cellobiose | cellobiose [external] → cellobiose [extracellular] | several | - | - | - Closed in the default model.
Uptake of phosphate | phosphate [external] → phosphate [extracellular] | several | - | - | -
Uptake of choline | choline [extracellular] → choline [external] | several | - | - | -
dihydoorotic acid (ubiquinone-6) | ubiquinone-6 [mitochondrion] + (S)-dihydroorotate [cytoplasm] → ubiquinol-6 [mitochondrion] + orotate [cytoplasm] | several | - | ACL035C | -
GTP/GDP translocase, mitochondrial (electroneutral) | GTP [cytoplasm] + GDP [mitochondrion] → GDP [cytoplasm] + H(+) [mitochondrion] + GTP [mitochondrion] | several | - | AGR191W | -
spermidine excretion (cytosol to extracellular) | spermidine [cytoplasm] ⇌ spermidine [extracellular] | several | - | AEL125C | -
Uptake of spermidine | spermidine [extracellular] → spermidine [external] | several | - | - | -
Uptake of fecosterol | fecosterol [extracellular] → fecosterol [external] | several | - | - | -
Uptake of (R)-lactate | (R)-lactate [extracellular] → (R)-lactate [external] | several | - | - | -
Uptake of 2-methylbutyraldehyde | 2-methylbutyraldehyde [external] → 2-methylbutyraldehyde [extracellular] | several | - | - | - Closed in the default model.
4-Aminobenzoate mitochondrial transport via diffusion | 4-aminobenzoate [extracellular] ⇌ 4-aminobenzoate [external] | several | - | - | -
Transport of sorbose, extracellular | sorbose [extracellular] ⇌ sorbose [cytoplasm] | several | - | - | -
Fatty acid permease | lauric acid [extracellular] → lauric acid [cytoplasm] | several | - | - | -
fatty acid peroxisomal transport | lauric acid [cytoplasm] → lauric acid [peroxisome] | several | - | - | - Closed in the default model.
Uptake of melibiose | melibiose [extracellular] → melibiose [external] | several | - | - | -
Uptake of decanoic acid | decanoic acid [extracellular] → decanoic acid [external] | several | - | - | -
Threonyl-tRNA synthetase, mitochondrial | ATP [mitochondrion] + L-threonine [mitochondrion] + tRNA(Thr) [mitochondrion] → diphosphate [cytoplasm] + L-threonyl-tRNA(Thr) [mitochondrion] + AMP [mitochondrion] | several | - | ACL039W or AER105W | -
Transport of trehalose, extracellular | alpha,alpha-trehalose [extracellular] → alpha,alpha-trehalose [cytoplasm] | several | - | - | -
Transport of 4-methyl-2-oxopentanoate, mitochondrial | 4-methyl-2-oxopentanoate [mitochondrion] ⇌ 4-methyl-2-oxopentanoate [cytoplasm] | several | - | - | -
Nicotinic acid transport | Nicotinate [extracellular] ⇌ nicotinate [cytoplasm] | several | - | ADR330W | -
Transport of L-proline, mitochondrial | L-proline [mitochondrion] ⇌ L-proline [cytoplasm] | several | - | - | -
General amino-acid permease GAP1 | L-proline [extracellular] ⇌ L-proline [cytoplasm] | several | - | ADL272W or AEL030W or AER405C or AFR230C or AFR698C or AGR038C or AGR039C or AGR040C or AGR319W or AFR156W | -
Transport of guanosine, extracellular | guanosine [extracellular] → guanosine [cytoplasm] | several | - | - | -
Uptake of L-ornithine | L-ornithine [extracellular] → L-ornithine [external] | several | - | - | -
Uptake of thymidine | thymidine [extracellular] → thymidine [external] | several | - | - | -
Uptake of glycerophosphatidyl-D-myo-inositol | glycerophosphatidyl-D-myo-inositol [extracellular] → glycerophosphatidyl-D-myo-inositol [external] | several | - | - | -
nan | maltose [extracellular] → maltose [cytoplasm] | several | - | - | -
N,N-bisformyl-dityrosine transport (extracellular) | N,N-bisformyl-dityrosine [cytoplasm] → N,N-bisformyl-dityrosine [extracellular] | several | - | AGR195W | -
Na(+)/H(+) antiporter | sodium [extracellular] ⇌ sodium [cytoplasm] | several | - | AGL172W | -
Uptake of uridine | uridine [extracellular] → uridine [external] | several | - | - | -
Transport of fatty acids, extracellular | myristic acid [extracellular] → myristic acid [cytoplasm] | several | - | - | -
Uptake of 5-aminolevulinate | 5-aminolevulinate [extracellular] → 5-aminolevulinate [external] | several | - | - | -
Purine-cytosine permease FCY2 | cytosine [extracellular] → cytosine [cytoplasm] | several | - | ADL074W or ADL074W or ADL074W_A | -
Basic amino-acid permease | L-arginine [extracellular] ⇌ L-arginine [cytoplasm] | several | - | AFR667C or AFR668W or ADL272W or AEL030W or AER405C or AFR230C or AFR698C or AGR038C or AGR039C or AGR040C or AGR319W or AFR667C or AFR668W | -
Inorganic phosphate transporter | phosphate [extracellular] ⇌ phosphate [cytoplasm] | several | - | ADR289C or AFR628C or AFR442C | -
Uptake of D-fructose | D-fructose [extracellular] → D-fructose [external] | several | - | - | -
Acyl-[acyl-carrier-protein] transporter, mitochondrial | hexanoyl-[acp] [cytoplasm] ⇌ hexanoyl-[acp] [mitochondrion] | several | - | - | -
Uptake of sodium | sodium [extracellular] → sodium [external] | several | - | - | -
Acyl-[acyl-carrier-protein] transporter, mitochondrial | acetyl-[acp] [cytoplasm] ⇌ acetyl-[acp] [mitochondrion] | several | - | - | -
Acyl-[acyl-carrier-protein] transporter, mitochondrial | tetradecanoyl-[acp] [cytoplasm] ⇌ tetradecanoyl-[acp] [mitochondrion] | several | - | - | -
Uptake of uracil | uracil [extracellular] → uracil [external] | several | - | - | -
Acyl-[acyl-carrier-protein] transporter, mitochondrial | decanoyl-[acp] [cytoplasm] ⇌ decanoyl-[acp] [mitochondrion] | several | - | - | -
Fatty acid permease | C24-acid [extracellular] → C24-acid [cytoplasm] | several | - | - | -
fatty acid peroxisomal transport | C24-acid [cytoplasm] → C24-acid [peroxisome] | several | - | ACL174W | - Closed in the default model.
Uptake of D-serine | D-serine [extracellular] → D-serine [external] | several | - | - | - Closed in the default model.
Transport of D-serine, extracellular | D-serine [external] → D-serine [cytoplasm] | several | - | - | - Closed in the default model.
Transport of a-methylglucoside, extracellular | methylglucoside [extracellular] ⇌ methylglucoside [cytoplasm] | several | - | - | -
Transport of (R)-2-oxoisovalerate, mitochondrial | (R)-3-methyl-2-oxobutanoate [cytoplasm] ⇌ (R)-3-methyl-2-oxobutanoate [mitochondrion] | several | - | - | -
Uptake of L-leucine | L-leucine [extracellular] → L-leucine [external] | several | - | - | -
Uptake of ethanol | ethanol [extracellular] → ethanol [external] | several | - | - | -
Acyl-[acyl-carrier-protein] transporter, mitochondrial | stearoyl-[acp] [mitochondrion] ⇌ stearoyl-[acp] [cytoplasm] | several | - | - | -
Acyl-[acyl-carrier-protein] transporter, mitochondrial | hexadecanoyl-[acp] [cytoplasm] ⇌ hexadecanoyl-[acp] [mitochondrion] | several | - | - | -
Uptake of H(+) | H(+) [external] → H(+) [extracellular] | several | - | - | - Closed in the default model.
Uptake of peptide | peptide [extracellular] → peptide [external] | several | - | - | -
Uptake of xanthine | xanthine [external] → xanthine [extracellular] | several | - | - | - Closed in the default model.
Transport of xanthine, extracellular | xanthine [extracellular] ⇌ xanthine [cytoplasm] | several | - | - | -
Uptake of adenine | adenine [extracellular] → adenine [external] | several | - | - | -
Transport of 3-isopropylmalate, mitochondrial | 3-isopropylmalate [mitochondrion] ⇌ 3-isopropylmalate [cytoplasm] | several | - | - | -
Transport of CMP, mitochondrial | CMP [mitochondrion] ⇌ CMP [cytoplasm] | several | - | - | -
Transport of succinate, extracellular | succinate [extracellular] ⇌ succinate [cytoplasm] | several | - | - | -
Succinate/fumarate mitochondrial transporter | fumarate [mitochondrion] + succinate [cytoplasm] → fumarate [cytoplasm] + succinate [mitochondrion] | several | - | AGL311C | -
Fumarate reductase | fumarate [cytoplasm] + FADH2 [mitochondrion] → FAD [mitochondrion] + succinate [cytoplasm] | several | - | AFR367W | -
Transport of dicarboxylates, extracellular | fumarate [extracellular] ⇌ fumarate [cytoplasm] | several | - | - | -
Uptake of myristic acid | myristic acid [extracellular] → myristic acid [external] | several | - | - | -
Transport of adenosine 3',5'-bisphosphate, extracellular | adenosine 3',5'-bisphosphate [extracellular] ⇌ adenosine 3',5'-bisphosphate [cytoplasm] | several | - | - | -
Yenuptake | YE [external] → 21382612965304 adenine [cytoplasm] + 338659188142805 uracil [cytoplasm] + 187439750610858 cytosine [cytoplasm] + 260074931593297 guanine [cytoplasm] | several | - | - | - Closed in the default model.
Transport of adenine, mitochondrial | adenine [cytoplasm] ⇌ adenine [mitochondrion] | several | - | - | -
Purine-cytosine permease FCY2 | guanine [extracellular] ⇌ guanine [cytoplasm] | several | - | ADL074W or ADL074W or ADL074W_A | -
Carboxylic acid transporter protein homolog | pyruvate [extracellular] ⇌ pyruvate [cytoplasm] | several | - | AAR192C | -
D-lactate/pyruvate antiport, mitochondrial | pyruvate [mitochondrion] + D-lactate [cytoplasm] ⇌ pyruvate [cytoplasm] + D-lactate [mitochondrion] | several | - | - | -
Transport of pyruvate, mitochondrial | pyruvate [cytoplasm] ⇌ pyruvate [mitochondrion] + H(+) [mitochondrion] | several | - | - | -
Low-affinity glucose transporter HXT1 | D-fructose [extracellular] → D-fructose [cytoplasm] | several | - | AFL204C or AFL205C or AFL207C or AFL204C or AFL205C or AFL207C or AFL204C or AFL205C or AFL207C or AFL204C or AFL205C or AFL207C or AFL204C or AFL205C or AFL207C or AFL204C or AFL205C or AFL207C or AFR602W or AFL204C or AFL205C or AFL207C or AFL204C or AFL205C or AFL207C or AFL204C or AFL205C or AFL207C or AFR602W or AFL204C or AFL205C or AFL207C or AFL204C or AFL205C or AFL207C or AFL204C or AFL205C or AFL207C or AFL204C or AFL205C or AFL207C or AFL204C or AFL205C or AFL207C or AFL204C or AFL205C or AFL207C | -
Uptake of D-ribose | D-ribose [extracellular] → D-ribose [external] | several | - | - | -
Transport of carbon dioxide, extracellular | CO2 [extracellular] ⇌ CO2 [cytoplasm] | several | - | - | -
Dicarboxylic amino acid permease | glycine [extracellular] ⇌ glycine [cytoplasm] | several | - | ADL272W or AEL030W or AER405C or AFR230C or AFR698C or AGR038C or AGR039C or AGR040C or AGR319W or AEL030W or AFR230C or AGR040C or AGR319W or AFR156W or ACL135W | -
Transport of glycine, mitochondrial | glycine [mitochondrion] ⇌ glycine [cytoplasm] | several | - | - | -
Uptake of guanosine | guanosine [extracellular] → guanosine [external] | several | - | - | -
Transport of nicotinamide mononucleotide, extracellular | nicotinamide mononucleotide [extracellular] → nicotinamide mononucleotide [cytoplasm] | several | - | - | -
NMN peroxisomal transport via proton symport | nicotinamide mononucleotide [cytoplasm] → nicotinamide mononucleotide [peroxisome] | several | - | - | - Closed in the default model.
Uptake of L-phenylalanine | L-phenylalanine [extracellular] → L-phenylalanine [external] | several | - | - | -
Transport of glycerone phosphate, mitochondrial | glycerone phosphate [mitochondrion] → glycerone phosphate [cytoplasm] | several | - | - | -
Transport of phosphatidate, mitochondrial | phosphatidate [cytoplasm] ⇌ phosphatidate [mitochondrion] | several | - | - | -
coA8 | CoA [cytoplasm] ⇌ CoA [peroxisome] | several | - | - | -
Uptake of N-acetyl-D-glucosamine | N-acetyl-D-glucosamine [extracellular] → N-acetyl-D-glucosamine [external] | several | - | - | -
Transport of dTTP, extracellular | dTTP [extracellular] ⇌ dTTP [cytoplasm] | several | - | - | -
Transport of melibiose, extracellular | melibiose [extracellular] → melibiose [cytoplasm] | several | - | - | -
3-(4-hydroxyphenyl)pyruvate peroxisomal transport via proton symport | 3-(4-hydroxyphenyl)pyruvate [cytoplasm] ⇌ 3-(4-hydroxyphenyl)pyruvate [peroxisome] + H(+) [peroxisome] | several | - | - | -
Uptake of deoxycytidine | deoxycytidine [extracellular] → deoxycytidine [external] | several | - | - | -
Transport of dihydrofolate, mitochondrial | dihydrofolate [cytoplasm] ⇌ dihydrofolate [mitochondrion] | several | - | - | -
(R)-Lactate:ferricytochrome-c 2-oxidoreductase | 2 ferricytochrome c [mitochondrion] + (R)-lactate [cytoplasm] → pyruvate [cytoplasm] + 2 ferrocytochrome c [mitochondrion] + 2 H(+) [mitochondrion] | several | - | ACL021C and AFR360W | -
Uptake of gamma-aminobutyrate | gamma-aminobutyrate [external] → gamma-aminobutyrate [extracellular] | several | - | - | - Closed in the default model.
Proline-specific permease | gamma-aminobutyrate [extracellular] → gamma-aminobutyrate [cytoplasm] | several | - | ABL116C or AFR156W | -
Transport of ethanol, extracellular | ethanol [extracellular] ⇌ ethanol [cytoplasm] | several | - | - | -
Transport of ethanol, mitochondrial | ethanol [cytoplasm] ⇌ ethanol [mitochondrion] | several | - | - | -
acetylcarnitine transport out of peroxisome | O-acetylcarnitine [peroxisome] → O-acetylcarnitine [cytoplasm] | several | - | - | -
Transport of O-acetylcarnitine, mitochondrial | O-acetylcarnitine [cytoplasm] → O-acetylcarnitine [mitochondrion] | several | - | - | -
Mitochondrial carnitine carrier | O-acetylcarnitine [cytoplasm] + carnitinium [mitochondrion] → carnitinium [cytoplasm] + O-acetylcarnitine [mitochondrion] | several | - | ADL264C | -
carpx | carnitinium [peroxisome] ⇌ carnitinium [cytoplasm] | several | - | - | -
General amino acid permease AGP2 | carnitinium [extracellular] ⇌ carnitinium [cytoplasm] | several | - | AAR038W | -
Uptake of biotin | biotin [extracellular] → biotin [external] | several | - | - | -
Transport of riboflavin, extracellular | riboflavin [cytoplasm] → riboflavin [extracellular] | several | - | - | -
Uptake of riboflavin | riboflavin [extracellular] → riboflavin [external] | several | - | - | -
Uptake of tetradecanoyl-9-ene acid | tetradecanoyl-9-ene acid [extracellular] → tetradecanoyl-9-ene acid [external] | several | - | - | -
Uptake of adenosine 3',5'-bisphosphate | adenosine 3',5'-bisphosphate [extracellular] → adenosine 3',5'-bisphosphate [external] | several | - | - | -
Transport of S-adenosyl-L-homocysteine, mitochondrial | S-adenosyl-L-homocysteine [cytoplasm] ⇌ S-adenosyl-L-homocysteine [mitochondrion] | several | - | - | -
Transport of pantetheine 4'-phosphate, mitochondrial | pantetheine 4'-phosphate [cytoplasm] ⇌ pantetheine 4'-phosphate [mitochondrion] | several | - | - | -
Tryptophanyl-tRNA synthetase, cytoplasmic | ATP [cytoplasm] + L-tryptophan [mitochondrion] + tRNA(Trp) [cytoplasm] → AMP [cytoplasm] + diphosphate [cytoplasm] + L-tryptophanyl-tRNA(Trp) [cytoplasm] | several | - | ADR117W | -
Uptake of cytosine | cytosine [extracellular] → cytosine [external] | several | - | - | -
Uptake of S-methyl-L-methionine | S-methyl-L-methionine [extracellular] → S-methyl-L-methionine [external] | several | - | - | -
Uptake of L-aspartate | L-aspartate [extracellular] → L-aspartate [external] | several | - | - | -
Uptake of L-isoleucine | L-isoleucine [extracellular] → L-isoleucine [external] | several | - | - | -
Transport of N-acetylglucosamine, extracellular | N-acetyl-D-glucosamine [extracellular] → N-acetyl-D-glucosamine [cytoplasm] | several | - | - | -
Uptake of guanine | guanine [external] → guanine [extracellular] | several | - | - | - Closed in the default model.
Uptake of L-cysteine | L-cysteine [extracellular] → L-cysteine [external] | several | - | - | -
Putative cysteine synthase | ATP [mitochondrion] + L-cysteine [mitochondrion] + tRNA(Cys) [mitochondrion] → diphosphate [mitochondrion] + AMP [cytoplasm] + L-cysteinyl-tRNA(Cys) [mitochondrion] | several | - | AGR021C | -
Uptake of succinate | succinate [extracellular] → succinate [external] | several | - | - | -
Uptake of ergosterol | ergosterol [extracellular] → ergosterol [external] | several | - | - | -
cytidine transport in via proton symport | cytidine [extracellular] ⇌ cytidine [cytoplasm] | several | - | ACR289W | -
Uptake of ergosta-5,7,22,24(28)-tetraen-3beta-ol | ergosta-5,7,22,24(28)-tetraen-3beta-ol [extracellular] → ergosta-5,7,22,24(28)-tetraen-3beta-ol [external] | several | - | - | -
5-formethyltetrahydrofolate cyclo-ligase | ATP [cytoplasm] + 5-formyltetrahydrofolate [mitochondrion] → ADP [cytoplasm] + phosphate [cytoplasm] + 5,10-methenyltetrahydrofolate [cytoplasm] | several | - | ADL385C | -
Uptake gluconate | D-gluconate [external] → D-gluconate [cytoplasm] | several | - | - | - Closed in the default model.
Uptake of sucrose | sucrose [extracellular] → sucrose [external] | several | - | - | -
Uptake of (R)-pantothenate | (R)-pantothenate [external] → (R)-pantothenate [extracellular] | several | - | - | - Closed in the default model.
Pantothenate transporter FEN2 | (R)-pantothenate [extracellular] ⇌ (R)-pantothenate [cytoplasm] | several | - | AEL143W | -
(R,R)-butanediol transport | (R,R)-2,3-Butanediol [cytoplasm] ⇌ (R,R)-2,3-Butanediol [extracellular] | several | - | - | -
Uptake of 4,4-dimethylzymosterol | 4,4-dimethylzymosterol [extracellular] → 4,4-dimethylzymosterol [external] | several | - | - | -
Uptake of pyridoxine | pyridoxine [extracellular] → pyridoxine [external] | several | - | - | -
Mitochondrial phosphate carrier protein | phosphate [cytoplasm] ⇌ H(+) [mitochondrion] + phosphate [mitochondrion] | several | - | AER450C | -
Uptake of zymosterol | zymosterol [external] → zymosterol [extracellular] | several | - | - | - Closed in the default model.
ATP-dependent permease AUS1 | zymosterol [extracellular] ⇌ zymosterol [cytoplasm] | several | - | AFR326W | -
Uptake of glycolaldehyde | glycolaldehyde [external] → glycolaldehyde [extracellular] | several | - | - | - Closed in the default model.
Transport of glyceraldehyde, extracellular | glycolaldehyde [extracellular] ⇌ glycolaldehyde [cytoplasm] | several | - | - | -
Uptake of L-tyrosine | L-tyrosine [extracellular] → L-tyrosine [external] | several | - | - | -
Uptake of NH3 | NH3 [external] → NH3 [extracellular] | several | - | - | -
Transport of carnitine, mitochondrial | carnitinium [mitochondrion] → carnitinium [cytoplasm] | several | - | - | -
Uptake of CO2 | CO2 [extracellular] → CO2 [external] | several | - | - | -
transportbetaglu | beta-D-glucose [extracellular] → beta-D-glucose [cytoplasm] | several | - | - | -
Transport of (S)-3-hydroxy-3-methylglutaryl-CoA, mitochondrial | (S)-3-hydroxy-3-methylglutaryl-CoA [cytoplasm] ⇌ (S)-3-hydroxy-3-methylglutaryl-CoA [mitochondrion] | several | - | - | -
Uptake of 8-amino-7-oxononanoate | 8-amino-7-oxononanoate [extracellular] → 8-amino-7-oxononanoate [external] | several | - | - | -
Transport of dethiobiotin, mitochondrial | dethiobiotin [cytoplasm] ⇌ dethiobiotin [mitochondrion] | several | - | - | -
Uptake of L-glucitol | L-glucitol [extracellular] → L-glucitol [external] | several | - | - | -
Transport of citrate, extracellular | citrate [extracellular] ⇌ citrate [cytoplasm] | several | - | - | -
AKG transporter, mitochonrial | 2-oxoglutarate [cytoplasm] + citrate [mitochondrion] ⇌ 2-oxoglutarate [mitochondrion] + citrate [cytoplasm] | several | - | AFR542W | -
Mitochondrial 2-oxodicarboxylate carrier 1 | 2-oxoglutarate [mitochondrion] + malate [cytoplasm] ⇌ 2-oxoglutarate [cytoplasm] + malate [mitochondrion] | several | - | ACR109W | -
AKG transporter, peroxisome | 2-oxoglutarate [cytoplasm] ⇌ 2-oxoglutarate [peroxisome] | several | - | - | -
Transport of a-ketoglutarate, extracellular | 2-oxoglutarate [extracellular] ⇌ 2-oxoglutarate [cytoplasm] | several | - | - | -
a-ketoglutarate/malate translocator, extracellular | 2-oxoglutarate [cytoplasm] + malate [extracellular] ⇌ malate [cytoplasm] + 2-oxoglutarate [extracellular] | several | - | - | -
Tricarboxylate transport protein | citrate [cytoplasm] + malate [mitochondrion] ⇌ malate [cytoplasm] + citrate [mitochondrion] | several | - | AGL064W | -
citrate/malate antiport into peroxisome | citrate [peroxisome] + malate [cytoplasm] → citrate [cytoplasm] + malate [peroxisome] | several | - | - | - Closed in the default model.
Tricarboxylate transport protein | citrate [cytoplasm] + isocitrate [mitochondrion] ⇌ isocitrate [cytoplasm] + citrate [mitochondrion] | several | - | AGL064W | -
Tricarboxylate transport protein | citrate [cytoplasm] + phosphoenolpyruvate [mitochondrion] ⇌ phosphoenolpyruvate [cytoplasm] + citrate [mitochondrion] | several | - | AGL064W | -
citrate/isocitrate antiport into peroxisome | citrate [cytoplasm] + isocitrate [peroxisome] → citrate [peroxisome] + isocitrate [cytoplasm] | several | - | - | - Closed in the default model.
citpex | citrate [peroxisome] → citrate [cytoplasm] | several | - | - | -
malate/oxaloacetate shuttle | oxaloacetate [cytoplasm] + malate [peroxisome] ⇌ oxaloacetate [peroxisome] + malate [cytoplasm] | several | - | - | -
Uptake of 2-oxoglutarate | 2-oxoglutarate [extracellular] → 2-oxoglutarate [external] | several | - | - | -
adenosine transport in via proton symport | adenosine [extracellular] ⇌ adenosine [cytoplasm] | several | - | ACR289W | -
Uptake of allantoin | allantoin [extracellular] → allantoin [external] | several | - | - | -
Uptake of thymine | thymine [extracellular] → thymine [external] | several | - | - | -
Glycerol uptake/efflux facilitator protein | glycerol [extracellular] ⇌ glycerol [cytoplasm] | several | - | ACL068W | -
NADPH--cytochrome P450 reductase | 2 ferricytochrome c [mitochondrion] + NADPH [cytoplasm] → 2 ferrocytochrome c [mitochondrion] + NADP(+) [cytoplasm] | several | - | AAL121C | -
Transport of oxygen, extracellular | oxygen [extracellular] ⇌ oxygen [cytoplasm] | several | - | - | -
Glycerophosphoinositol plasma membrane permease | glycerophosphatidylcholine [extracellular] ⇌ glycerophosphatidylcholine [cytoplasm] | several | - | AER386W | -
Transport of 3-methyl-2-oxopentanoate, mitochondrial | (S)-3-Methyl-2-oxopentanoate [cytoplasm] ⇌ (S)-3-Methyl-2-oxopentanoate [mitochondrion] | several | - | - | -
Uptake of methylglucoside | methylglucoside [extracellular] → methylglucoside [external] | several | - | - | -
Transport of sn-glycerol 3-phosphate, mitochondrial | sn-glycerol 3-phosphate [cytoplasm] → sn-glycerol 3-phosphate [mitochondrion] | several | - | - | -
Uptake of hypoxanthine | hypoxanthine [external] → hypoxanthine [extracellular] | several | - | - | - Closed in the default model.
Transport of hypoxanthine, extracellular | hypoxanthine [extracellular] ⇌ hypoxanthine [cytoplasm] | several | - | - | -
Uptake of ethanolamine | ethanolamine [external] → ethanolamine [extracellular] | several | - | - | - Closed in the default model.
Uptake of L-methionine | L-methionine [extracellular] → L-methionine [external] | several | - | - | -
Uptake of L-threonine | L-threonine [extracellular] → L-threonine [external] | several | - | - | -
General amino acid permease AGP3 | L-aspartate [extracellular] ⇌ L-aspartate [cytoplasm] | several | - | ADL272W or AEL030W or AER405C or AFR230C or AFR698C or AGR038C or AGR039C or AGR040C or AGR319W or ACL135W | -
Mitochondrial aspartate-glutamate transporter AGC1 | L-aspartate [cytoplasm] ⇌ L-aspartate [mitochondrion] + H(+) [mitochondrion] | several | - | ADL049W | -
aspartate-glutamate peroxisomal shuttle | L-aspartate [cytoplasm] + L-glutamate [peroxisome] ⇌ L-glutamate [cytoplasm] + L-aspartate [peroxisome] | several | - | - | -
Mitochondrial aspartate-glutamate transporter AGC1 | L-glutamate [cytoplasm] ⇌ H(+) [mitochondrion] + glutamate [mitochondrion] | several | - | ADL049W | -
Transport of glutamate, mitochondrial | L-glutamate [cytoplasm] + hydroxide [mitochondrion] → glutamate [mitochondrion] | several | - | - | -
General amino acid permease AGP1 | L-glutamate [extracellular] ⇌ L-glutamate [cytoplasm] | several | - | ADL272W or AFR698C or AGR038C or AGR039C or AGR040C or ADR139C or AEL030W or AER405C or AFR230C or AFR698C or AGR319W or ACL135W | -
Aspartate oxidase | L-aspartate [cytoplasm] + FAD [mitochondrion] → FADH2 [mitochondrion] + iminoaspartate [cytoplasm] | several | - | - | -
Transport of riboflavin, mitochondrial | riboflavin [cytoplasm] ⇌ riboflavin [mitochondrion] | several | - | - | -
Uptake of episterol | episterol [extracellular] → episterol [external] | several | - | - | -
Uptake of glycerol | glycerol [extracellular] → glycerol [external] | several | - | - | -
Uptake of malate | malate [extracellular] → malate [external] | several | - | - | -
General amino acid permease AGP1 | L-isoleucine [extracellular] ⇌ L-isoleucine [cytoplasm] | several | - | ADL272W or AFR698C or AGR038C or AGR039C or AGR040C or AGR319W or ADL272W or AFR698C or AGR038C or AGR039C or AGR040C or ADL272W or AFR698C or AGR038C or AGR039C or AGR040C or ADL272W or AFR698C or AGR038C or AGR039C or AGR040C or AGR319W or ADL272W or AEL030W or AER405C or AFR230C or AFR698C or AGR038C or AGR039C or AGR040C or AGR319W | -
Isoleucyl-tRNA synthetase, mitochondrial | ATP [mitochondrion] + tRNA(Ile) [mitochondrion] + L-isoleucine [cytoplasm] → diphosphate [mitochondrion] + L-isoleucyl-tRNA(Ile) [mitochondrion] + AMP [mitochondrion] | several | - | AGL247C | -
General amino acid permease AGP1 | L-leucine [extracellular] ⇌ L-leucine [cytoplasm] | several | - | ADL272W or AFR698C or AGR038C or AGR039C or AGR040C or AGR319W or ADL272W or AFR698C or AGR038C or AGR039C or AGR040C or ADL272W or AFR698C or AGR038C or AGR039C or AGR040C or ADL272W or AFR698C or AGR038C or AGR039C or AGR040C or AGR319W or ADL272W or AEL030W or AFR230C or AFR698C or AGR038C or AGR039C or AGR040C or ADL272W or AEL030W or AER405C or AFR230C or AFR698C or AGR038C or AGR039C or AGR040C or AGR319W | -
Leucyl-tRNA synthetase, mitochondrial | ATP [mitochondrion] + tRNA(Leu) [mitochondrion] + L-leucine [cytoplasm] → diphosphate [cytoplasm] + L-leucyl-tRNA(Leu) [mitochondrion] + AMP [mitochondrion] | several | - | AER043C | -
General amino acid permease AGP1 | L-glutamine [extracellular] ⇌ L-glutamine [cytoplasm] | several | - | ADL272W or AFR698C or AGR038C or AGR039C or AGR040C or ADL272W or AEL030W or AFR230C or AFR698C or AGR038C or AGR039C or AGR040C or ADL272W or AEL030W or AER405C or AFR230C or AFR698C or AGR038C or AGR039C or AGR040C or AGR319W or ACL135W | -
General amino acid permease AGP1 | L-histidine [extracellular] ⇌ L-histidine [cytoplasm] | several | - | ADL272W or AFR698C or AGR038C or AGR039C or AGR040C or ADL272W or AFR698C or AGR038C or AGR039C or AGR040C or AEL030W or AER405C or AFR230C or AFR698C or AGR038C or AGR039C or AGR319W or ADL272W or AEL030W or AER405C or AFR230C or AFR698C or AGR038C or AGR039C or AGR040C or AGR319W | -

Subsystem: Transport